One subsystem of AGORA 1.03 Butyricimonas synergistica DSM 23225, a genome-scale metabolic model of Butyricimonas synergistica DSM 23225: 3 reactions and 7 genes.

reaction | equation | compartment | EC | gene rule | PMID
Alanyl Aminopeptidase (Cys-Gly) | L-cysteinylglycine + H2O => L-cysteine + Glycine | cytosol | 3.4.11.1, 3.4.11.2, 3.4.11.23 | (g.29568.CDS.1272 or g.29568.CDS.1284) or g.29568.CDS.2687 or (g.29568.CDS.1757 or g.29568.CDS.225) or g.29568.CDS.387 | -
glutathione disulfide reductase | 2 Reduced glutathione + NADP+ <=> Oxidized glutathione + H+ + NADPH | cytosol | - | unknown gene | -
5-Oxoproline Amidohydrolase (ATP-Hydrolysing) (Ir) | 5-oxoprolinate + ATP + 2 H2O => ADP + L-glutamate(1-) + H+ + phosphate | cytosol | - | g.29568.CDS.2234 | -

Subsystem: Glutathione metabolism